# Nicotinate and nicotinamide metabolism - Nostoc sp. UHCC 0870
KEGG pathway nosc00760
Organism: Nostoc sp. UHCC 0870 (Prokaryotes > Bacteria > Cyanobacteriota > Nostoc)
Derived from the reference map by orthology, which does not show that the pathway is active here.
Only part of this genome's gene assignments is listed here.
Class: Metabolism > Metabolism of cofactors and vitamins

Reactions:
* Iminoaspartate => Quinolinate. Quinolinate + 2 H2O + Orthophosphate <=> Iminoaspartate + Glycerone phosphate (R04292, EC 2.5.1.72). Catalysed by quinolinate synthase: nadA (L6494_01820).
* Quinolinate => Nicotinate D-ribonucleotide. Nicotinate D-ribonucleotide + Diphosphate + CO2 <=> Quinolinate + 5-Phospho-alpha-D-ribose 1-diphosphate (R03348, EC 2.4.2.19). Catalysed by nicotinate-nucleotide pyrophosphorylase (carboxylating): nadC (L6494_10950).
* Nicotinate D-ribonucleotide => Nicotinate D-ribonucleoside. Nicotinate D-ribonucleotide + H2O <=> Nicotinate D-ribonucleoside + Orthophosphate (R03346, EC 3.1.3.5). Catalysed by 5'/3'-nucleotidase: surE (L6494_01725), surE (L6494_02085).
* Nicotinamide D-ribonucleotide => Nicotinamide-beta-riboside. Nicotinamide D-ribonucleotide + H2O <=> Nicotinamide-beta-riboside + Orthophosphate (R02323, EC 3.1.3.5). Catalysed by 5'/3'-nucleotidase: surE.
